Citric acid cycle in Helicobacter pylori 2018
Subsystem of AGORA2 Helicobacter pylori 2018, a genome-scale metabolic model of Helicobacter pylori 2018, version 2.01. It holds 15 reactions and 16 genes.
Reactions are grouped by the subsystem they have in other AGORA2 strains.

1. aconitase (half-reaction A, Citrate hydro-lyase) (ACONTa), EC 4.2.1.3
   Citrate ⇌ cis-Aconitate + H2O  (cytoplasm)
   Genes: HP2018_RS03715
   MetaNetX MNXR443

2. aconitase (half-reaction B, Isocitrate hydro-lyase) (ACONTb), EC 4.2.1.3
   cis-Aconitate + H2O ⇌ Isocitrate  (cytoplasm)
   Genes: HP2018_RS03715
   MetaNetX MNXR30609

3. Isocitrate Dehydrogenase (NADP) (ICDHy), EC 1.1.1.42
   Isocitrate + NADP+ → 2-Oxoglutarate + CO2 + NADPH  (cytoplasm)
   Genes: 985080.3.32_7.peg

4. 2-oxoglutarate synthase (rev) (OOR2r), EC 1.2.7.3
   CO2 + Reduced ferredoxin + Succinyl-CoA ⇌ 2-Oxoglutarate + CoA + Oxidized ferredoxin + H+  (cytoplasm)
   Genes: 985080.3.593_16.peg or 985080.3.594_14.peg or 985080.3.595_15.peg
   MetaNetX MNXR84838

5. Oxaloacetate synthase, reversible (OAASr), EC 2.3.3.1, 2.3.3.3, 4.1.3.7
   Citrate + CoA + H+ ⇌ Acetyl-CoA + H2O + Oxaloacetate  (cytoplasm)
   Genes: 985080.3.31.peg
   MetaNetX MNXR1298

6. (S)-Malate:FAD oxidoreductase (MALFADO), EC 1.1.5.4
   FAD + L-malate ⇌ FADH2 + Oxaloacetate  (cytoplasm)
   Genes: HP2018_RS00460 or WP_000061430.1
   MetaNetX MNXR82305

7. ITP oxaloacetate carboxy lyase adding ITP phosphoenolpyruvate forming, irreversible (OAACLi)
   ITP(3-) + Oxaloacetate → CO2 + IDP(3-) + Phosphoenolpyruvate  (cytoplasm)
   Genes: HP2018_RS04025

8. succinate dehyrdogenase (SUCD4), EC 1.3.99.1
   FADH2 + Ubiquinone-8 ⇌ FAD + Ubiquinol-8  (cytoplasm)
   Genes: HP2018_RS00965 and HP2018_RS00970
   MetaNetX MNXR84240

9. fumarate reductase (FRD2), EC 1.3.99.1
   Fumarate + Menaquinol 8 → Menaquinone 8 + Succinate  (cytoplasm)
   Genes: 985080.3.205_22.peg or 985080.3.206_25.peg
   MetaNetX MNXR26704

10. Malate dehydrogenase (menaquinone 8 as acceptor) (MDH3), EC 1.1.5.4
   L-malate + Menaquinone 8 → Menaquinol 8 + Oxaloacetate  (cytoplasm)
   Genes: 985080.3.99_40.peg
   MetaNetX MNXR26688

11. succinate dehydrogenase (SUCD1), EC 1.3.5.2
   FAD + Succinate ⇌ FADH2 + Fumarate  (cytoplasm)
   Genes: (HP2018_RS00965 and HP2018_RS00970 and unknown gene) or WP_000706025.1
   MetaNetX MNXR82874

12. fumarate reductase (FRD3), EC 1.3.99.1
   2-Demethylmenaquinol 8 + Fumarate → 2-Demethylmenaquinone 8 + Succinate  (cytoplasm)
   Genes: 985080.3.205_22.peg or 985080.3.206_25.peg
   MetaNetX MNXR69006

13. fumarate reductase (FRD7), EC 1.3.99.1
   Fumarate + Ubiquinol-8 → Ubiquinone-8 + Succinate  (cytoplasm)

14. Fumarase (FUM), EC 4.2.1.2
   Fumarate + H2O ⇌ L-malate  (cytoplasm)
   Genes: 985080.3.1332_36.peg
   Rhea 12463; KEGG R01082; MetaNetX MNXR99705

15. Malate dehydrogenase (ubiquinone 8 as acceptor) (MDH2), EC 1.1.5.4
   L-malate + Ubiquinone-8 → Oxaloacetate + Ubiquinol-8  (cytoplasm)
   Genes: 985080.3.99_40.peg
   MetaNetX MNXR69427